Fluoroquinolone-degrading microbial community (Dengtongchu/Community_gsmm): sulfoquinovose degradation V
Organism: an organism or community that the file does not name
3 reactions and 6 genes.
The model file names no subsystems; reactions are grouped by the subsystem or pathway that their identifiers have in BiGG, VMH, KEGG or MetaCyc, so a group may be only a fragment of its pathway.

1. Isethionate transport via diffusion (extracellular to periplasm) (ISETACtex_Nitrospira_sp__isolate_NOB03)
   Isethionic acid [extracellular environment] <=> Isethionic acid [periplasm]
   Genes: G_MEX5218311_1 or G_MEX5218620_1

2. Isethionate transport via diffusion (extracellular to periplasm) (ISETACtex_Nitrospiraceae_bacterium_isolate_NOB01)
   Isethionic acid [extracellular environment] <=> Isethionic acid [periplasm]
   Genes: G_MEX5214250_1 or G_MEX5215081_1

3. Isethionate transport via diffusion (extracellular to periplasm) (ISETACtex_Nitrospiraceae_bacterium_isolate_NOB02)
   Isethionic acid [extracellular environment] <=> Isethionic acid [periplasm]
   Genes: G_MEX5280739_1 or G_MEX5282670_1

Genes: G_MEX5218311_1, G_MEX5218620_1, G_MEX5214250_1, G_MEX5215081_1, G_MEX5280739_1, G_MEX5282670_1